One subsystem of EMBL GEMs Bifidobacterium dentium JCM 1195 DSM 20436, a genome-scale metabolic model of Bifidobacterium dentium JCM 1195 DSM 20436: 3 reactions and 2 genes.
The model file names no subsystems; reactions are grouped by the subsystem or pathway that their identifiers have in BiGG, VMH, KEGG or MetaCyc, so a group may be only a fragment of its pathway.

1. Murein polymerizing transglycosylase
   2 Undecaprenyl-diphospho-N-acetylmuramoyl-(N-acetylglucosamine)-L-ala-D-glu-meso-2,6-diaminopimeloyl-D-ala-D-ala [cytosol] -> 2 H+ [cytosol] + 2 Undecaprenyl diphosphate [cytosol] + Two linked disacharide pentapeptide murein units (uncrosslinked, middle of chain) [periplasm]
   Genes: BBDE_RS00200 [WP_003838056_1] or BBDE_RS01175 [WP_012901823_1]

2. Murein crosslinking transpeptidase 1A:(A2pm->D-ala) (periplasm)
   Two linked disacharide pentapeptide murein units (uncrosslinked, middle of chain) -> D-Alanine + Two disacharide linked murein units, pentapeptide crosslinked tetrapeptide (A2pm->D-ala) (middle of chain)  (periplasm)
   Genes: BBDE_RS00200 [WP_003838056_1]

3. Murein L,D-carboxypeptidase (murein5px4p) (periplasm), EC 3.4.17.13
   H2O + Two disacharide linked murein units, pentapeptide crosslinked tetrapeptide (A2pm->D-ala) (middle of chain) -> D-Alanyl-D-alanine + Two disacharide linked murein units, tripeptide crosslinked tetrapeptide (A2pm->D-ala) (middle of chain)  (periplasm)

Genes: BBDE_RS00200, BBDE_RS01175

Subsystem: Murein Biosynthesis